Phosphatidylcholine Biosynthesis PC(16:0/18:1(9Z)) (SMP0002644, PW002914)

Organism: Saccharomyces cerevisiae
Category: Metabolite Pathway / Metabolic

Summary
Phosphatidyl ethanolamine reacts with S-adenosylmethionine through a phosphatdylethanolamine N-methyltransferase resulting in the release of hydrogen ion and S-adenosylhomocysteine an a PE-NMe. The PE-NMe reacts with S'-adenosylmethionine through a phosphotidyl-N-methylethanolamine N-methyltransferase resulting in the release of hydrogen ion, s-adenosylhomocysteine and PE-NMe2. The PE-NMe2 reacts with s-adenosylmethionine through a phosphotidyl-N-methylethanolamine N-methyltransferase resuilting in the release of hydrogen ion, s-adenosylhomocysteine and PC

Proteins
Phosphatidyl-N-methylethanolamine N-methyltransferase (OPI3, P05375); Phosphatidylethanolamine N-methyltransferase (CHO2, P05374)

Metabolites
Hydrogen Ion; PC(16:0/18:1(9Z)); PE(16:0/18:1(9Z)); PE-NMe(16:0/18:1(9Z)); PE-NMe2(16:0/18:1(9Z)); S-Adenosylhomocysteine; S-Adenosylmethionine

Reactions and transport
1. PE(16:0/18:1(9Z)) + S-Adenosylmethionine => PE-NMe(16:0/18:1(9Z)) + S-Adenosylhomocysteine + Hydrogen Ion; catalyst: Phosphatidylethanolamine N-methyltransferase (CHO2); EC 2.1.1.17
2. PE-NMe(16:0/18:1(9Z)) + S-Adenosylmethionine => S-Adenosylhomocysteine + PE-NMe2(16:0/18:1(9Z)) + Hydrogen Ion; catalyst: Phosphatidyl-N-methylethanolamine N-methyltransferase (OPI3); EC 2.1.1.17,2.1.1.71
3. PE-NMe2(16:0/18:1(9Z)) + S-Adenosylmethionine => S-Adenosylhomocysteine + PC(16:0/18:1(9Z)) + Hydrogen Ion; catalyst: Phosphatidyl-N-methylethanolamine N-methyltransferase (OPI3)

References
PMID 20656373, PMID 11115895, PMID 16246068, PMID 8585325, PMID 2445736, PMID 9169869, PMID 8840504, PMID 8641269